Pyrimidine catabolism in Anaerotruncus nov ERR2221396
Subsystem of AGORA2 Anaerotruncus nov ERR2221396, a genome-scale metabolic model of Anaerotruncus nov ERR2221396, version 2.01. It holds 12 reactions and 10 genes.

reaction | equation | compartment | EC | gene rule | PMID
DCMPDA: DCMP Deaminase | dCMP + H2O + H+ ⇌ dUMP + Ammonium | cytosol | 3.5.4.12 | ERR2221396.contigs.RAST.CDS.1231 | -
NTD1: 5-Nucleotidase (dUMP) | dUMP + H2O → Deoxyuridine + phosphate | cytosol | 3.1.3.5, 3.1.3.89 | ERR2221396.contigs.RAST.CDS.172 | -
DHPM1: Dihydropyrimidinase (5, 6-Dihydrouracil) | 5,6-dihydrouracil + H2O → N-carbamoyl-beta-alaninate + H+ | cytosol | 3.5.2.2 | ERR2221396.contigs.RAST.CDS.2769 or ERR2221396.contigs.RAST.CDS.2066 or ERR2221396.contigs.RAST.CDS.898 or ERR2221396.contigs.RAST.CDS.2055 or ERR2221396.contigs.RAST.CDS.1160 | -
DHPM2: Dihydropyrimidinase (Dihydrothymine) | 5,6-dihydrothymine + H2O → 3-Ureidoisobutyrate + H+ | cytosol | 3.5.2.2 | ERR2221396.contigs.RAST.CDS.1160 or ERR2221396.contigs.RAST.CDS.2055 or ERR2221396.contigs.RAST.CDS.898 or ERR2221396.contigs.RAST.CDS.2066 or ERR2221396.contigs.RAST.CDS.2769 | -
DUTPDP: DUTP Diphosphatase | dUTP + H2O → dUMP + H+ + Diphosphate | cytosol | 3.6.1.-, 3.6.1.23, 3.6.1.9 | ERR2221396.contigs.RAST.CDS.3164 | -
NTD3: 5-Nucleotidase (dCMP) | dCMP + H2O → Deoxycytidine + phosphate | cytosol | 3.1.3.5, 3.1.3.89 | ERR2221396.contigs.RAST.CDS.172 | -
NTD4: 5-Nucleotidase (CMP) | CMP + H2O → Cytidine + phosphate | cytosol | 3.1.3.5, 3.1.3.91 | ERR2221396.contigs.RAST.CDS.172 | -
PYNP1r: pyrimidine nucleoside phosphorylase cytosine | cytosine + alpha-D-Ribose 1-phosphate ⇌ Cytidine + phosphate | cytosol | 2.4.2.2 | ERR2221396.contigs.RAST.CDS.2662 | -
NTD5: 5-Nucleotidase (dTMP) | dTMP + H2O → phosphate + Thymidine | cytosol | 3.1.3.35, 3.1.3.5, 3.1.3.89 | ERR2221396.contigs.RAST.CDS.172 | -
UP4GH: P1,P4-Bis(5-nucleosyl)-tetraphosphate nucleotidohydrolase | H2O + P1,P4-Bis(5-uridyl) tetraphosphate; UppppU ⇌ 2 H+ + UMP + UTP | cytosol | 3.6.1.17 | ERR2221396.contigs.RAST.CDS.1402 | -
NTD2: 5-Nucleotidase (UMP) | H2O + UMP → phosphate + Uridine | cytosol | 3.1.3.5 | ERR2221396.contigs.RAST.CDS.172 | -
PYNP2r: Pyrimidine-Nucleoside Phosphorylase (Uracil) | phosphate + Uridine ⇌ alpha-D-Ribose 1-phosphate + uracil | cytosol | 2.4.2.2, 2.4.2.3 | ERR2221396.contigs.RAST.CDS.2662 | -

Genes: ERR2221396.contigs.RAST.CDS.1231, ERR2221396.contigs.RAST.CDS.2769, ERR2221396.contigs.RAST.CDS.2066, ERR2221396.contigs.RAST.CDS.898, ERR2221396.contigs.RAST.CDS.2055, ERR2221396.contigs.RAST.CDS.1160, ERR2221396.contigs.RAST.CDS.3164, ERR2221396.contigs.RAST.CDS.172, ERR2221396.contigs.RAST.CDS.2662, ERR2221396.contigs.RAST.CDS.1402